One subsystem of AGORA2 Pseudomonas monteilii QM, a genome-scale metabolic model of Pseudomonas monteilii QM, version 2.01: 9 reactions and 13 genes.
Reactions are grouped by the subsystem they have in other AGORA2 strains.

- L-cysteinylglycine + H2O -> L-cysteine + Glycine in the cytoplasm. Alanyl Aminopeptidase (Cys-Gly) (EC 3.4.11.1, 3.4.11.2, 3.4.11.23, 3.4.13.-, 3.4.13.18), encoded by g.24403.CDS.4726 or g.24403.CDS.2176 or g.24403.CDS.2132 or g.24403.CDS.4063.
- ATP + L-cysteine + L-glutamate -> ADP + gamma-L-Glutamyl-L-cysteine + H+ + phosphate in the cytoplasm. Gamma-Glutamylcysteine Synthetase (EC 6.3.2.2), encoded by g.24403.CDS.3763.
- ATP + gamma-L-Glutamyl-L-cysteine + Glycine -> ADP + Reduced glutathione + H+ + phosphate in the cytoplasm. Glutathione Synthetase (EC 6.3.2.3), encoded by g.24403.CDS.1060.
- 2 Reduced glutathione + Hydrogen peroxide -> Oxidized glutathione + 2 H2O in the cytoplasm. Glutathione Peroxidase (EC 1.11.1.9), encoded by g.24403.CDS.4705 or g.24403.CDS.4294 or g.24403.CDS.2666 or g.24403.CDS.4294 or g.24403.CDS.2666 or g.24403.CDS.4705.
- 2 Reduced glutathione + NADP+ <-> Oxidized glutathione + H+ + NADPH in the cytoplasm. glutathione disulfide reductase (EC 1.8.1.7), encoded by g.24403.CDS.187.
- 5-oxoprolinate + ATP + 2 H2O -> ADP + L-glutamate + H+ + phosphate in the cytoplasm. 5-Oxoproline Amidohydrolase (ATP-Hydrolysing) (Ir) (EC 3.5.2.9), encoded by g.24403.CDS.4818.
- L-3-Cyanoalanine + L-glutamate + H+ <-> gamma-Glutamyl-beta-cyanoalanine + H2O in the cytoplasm. (5-Glutamyl)-peptide:amino-acid 5-glutamyltransferase (EC 2.3.2.2), encoded by g.24403.CDS.2224 or g.24403.CDS.3430.
- L-3-Cyanoalanine + L-glutamate + 2 H+ -> gamma-Glutamyl-3-aminopropiononitrile + CO2 + H2O in the cytoplasm. (5-Glutamyl)-peptide:amino-acid 5-glutamyltransferase (EC 2.3.2.2), encoded by g.24403.CDS.2224 or g.24403.CDS.3430.
- L-cysteinylglycine + L-glutamate -> Reduced glutathione + H2O in the cytoplasm. Gamma-glutamyltransferase (EC 2.3.2.2), encoded by g.24403.CDS.2224 or g.24403.CDS.3430.

Genes: g.24403.CDS.2224, g.24403.CDS.3430, g.24403.CDS.4726, g.24403.CDS.2176, g.24403.CDS.2132, g.24403.CDS.4063, g.24403.CDS.3763, g.24403.CDS.4705, g.24403.CDS.4294, g.24403.CDS.2666, g.24403.CDS.187, g.24403.CDS.1060, g.24403.CDS.4818

Subsystem: Glutathione metabolism